Fischerella-sp-NIES-3754 (paromita98/RECONSTRUCTION-OF-GENOME-SCALE-METABOLIC-MODEL): purine ribonucleosides degradation
Organism: an organism or community that the file does not name
16 reactions and 1 gene.

1. Adenosine aminohydrolase, EC 3.5.4.4
   H2O + H+ + Adenosine → NH3 + Inosine  (cytosol)
   Genes: NZ_AP017305_1_4699021_4699803
   KEGG R01560; MetaNetX MNXR95432

2. inosine:phosphate alpha-D-ribosyltransferase, EC 2.4.2.1
   Phosphate + Inosine ⇌ Ribose 1-phosphate + HYXN  (cytosol)
   Genes: NZ_AP017305_1_4699021_4699803
   KEGG R01863; MetaNetX MNXR103347

3. Deoxyinosine:orthophosphate ribosyltransferase, EC 2.4.2.1
   Phosphate + Deoxyinosine ⇌ HYXN + deoxyribose-1-phosphate  (cytosol)
   Genes: NZ_AP017305_1_4699021_4699803
   KEGG R02748; MetaNetX MNXR103348

4. Deoxyguanosine:orthophosphate ribosyltransferase, EC 2.4.2.1
   Phosphate + Deoxyguanosine ⇌ Guanine + deoxyribose-1-phosphate  (cytosol)
   Genes: NZ_AP017305_1_4699021_4699803
   KEGG R01969; MetaNetX MNXR103346

5. guanosine:phosphate alpha-D-ribosyltransferase, EC 2.4.2.1
   Phosphate + Guanosine ⇌ Ribose 1-phosphate + Guanine  (cytosol)
   Genes: NZ_AP017305_1_4699021_4699803
   KEGG R02147; MetaNetX MNXR103345

6. D-Ribose 1,5-phosphomutase, EC 5.4.2.2, 2.7.5.1
   Ribose 1-phosphate ⇌ ribose-5-phosphate  (cytosol)
   MetaNetX MNXR106810

7. Adenosine:phosphate alpha-D-ribosyltransferase, EC 2.4.2.1
   Phosphate + Adenosine ⇌ Adenine + Ribose 1-phosphate  (cytosol)
   Genes: NZ_AP017305_1_4699021_4699803
   KEGG R01561; MetaNetX MNXR103343

8. Deoxyadenosine:orthophosphate ribosyltransferase, EC 2.4.2.1
   Phosphate + Deoxyadenosine ⇌ Adenine + deoxyribose-1-phosphate  (cytosol)
   Genes: NZ_AP017305_1_4699021_4699803
   KEGG R02557; MetaNetX MNXR103344

9. deoxyuridine:orthophosphate 2-deoxy-D-ribosyltransferase, EC 2.4.2.1
   Phosphate + Deoxyuridine ⇌ Uracil + deoxyribose-1-phosphate  (cytosol)
   Genes: NZ_AP017305_1_4699021_4699803
   KEGG R02484; MetaNetX MNXR97818

10. 2-Deoxy-D-ribose 1-phosphate 1,5-phosphomutase, EC 5.4.2.7, 2.7.5.6
   deoxyribose-1-phosphate ⇌ deoxyribose-5-phosphate  (cytosol)
   KEGG R02749; MetaNetX MNXR103116

11. purine-nucleoside:phosphate ribosyltransferase, EC 2.4.2.1
   Phosphate + Nebularine ⇌ Ribose 1-phosphate + Purine  (cytosol)
   Genes: NZ_AP017305_1_4699021_4699803
   KEGG R08368; MetaNetX MNXR103350

12. D-Ribose 1,5-phosphomutase, EC 5.4.2.2, 2.7.5.1
   Ribose 1-phosphate ⇌ alpha-D-Ribose 5-phosphate  (cytosol)

13. N-Ribosylnicotinamide:orthophosphate ribosyltransferase, EC 2.4.2.1
   Phosphate + N-Ribosylnicotinamide → H+ + Ribose 1-phosphate + Nicotinamide  (cytosol)
   Genes: NZ_AP017305_1_4699021_4699803
   KEGG R02294; MetaNetX MNXR103048

14. Nicotinate D-ribonucleoside:orthophosphate ribosyltransferase, EC 2.4.2.1
   Phosphate + Nicotinate D-ribonucleoside → H+ + Ribose 1-phosphate + Niacin  (cytosol)
   Genes: NZ_AP017305_1_4699021_4699803
   KEGG R02295; MetaNetX MNXR102011

15. Xanthosine:orthophosphate ribosyltransferase, EC 2.4.2.1
   Phosphate + Xanthosine → Ribose 1-phosphate + XAN  (cytosol)
   Genes: NZ_AP017305_1_4699021_4699803
   KEGG R02297; MetaNetX MNXR103349

16. Deoxyadenosine aminohydrolase, EC 3.5.4.4
   H2O + H+ + Deoxyadenosine → NH3 + Deoxyinosine  (cytosol)
   Genes: NZ_AP017305_1_4699021_4699803
   KEGG R02556; MetaNetX MNXR97076